Reactions with no subsystem in an organism or community that the file does not name (part 75 of 167)
Subsystem of consensus_com (YunliEricHsieh/IMIC), a genome-scale metabolic model of an organism or community that the file does not name. It holds 47517 reactions and 12005 genes.

- H2O + MNXM34811 => MNXM1 + MNXM236 + MNXM734941 in the cytosol_2. MNXR145469_c2, encoded by HLX44_RS08870.
- MNXM1 + MNXM236 + MNXM66 => H2O + MNXM734212 in the cytosol_2. MNXR101146_c2_r, encoded by HLX44_RS08870.
- H2O + MNXM734212 => MNXM1 + MNXM236 + MNXM66 in the cytosol_2. MNXR101146_c2, encoded by HLX44_RS08870.
- 2 MNXM1 + MNXM66 + MNXM900 => H2O + MNXM5464 in the cytosol_2. MNXR135864_c2_r, encoded by HLX44_RS08870.
- H2O + MNXM5464 => 2 MNXM1 + MNXM66 + MNXM900 in the cytosol_2. MNXR135864_c2, encoded by HLX44_RS08870.
- MNXM1 + MNXM738702 + MNXM475 => MNXM5 + MNXM732052 in the cytosol_2. MNXR107151_c2_r, encoded by HLX44_RS02440.
- MNXM1 + MNXM314 + MNXM734941 => H2O + MNXM6598 in the cytosol_2. MNXR135848_c2_r, encoded by HLX44_RS08870.
- H2O + MNXM6598 => MNXM1 + MNXM314 + MNXM734941 in the cytosol_2. MNXR135848_c2, encoded by HLX44_RS08870.
- MNXM1 + MNXM402 + MNXM734941 => H2O + MNXM147670 in the cytosol_2. MNXR135847_c2_r, encoded by HLX44_RS08870.
- H2O + MNXM147670 => MNXM1 + MNXM402 + MNXM734941 in the cytosol_2. MNXR135847_c2, encoded by HLX44_RS08870.
- MNXM1 + MNXM738702 + MNXM728418 => MNXM5 + MNXM1105026 in the cytosol_2. MNXR107039_c2_r, encoded by HLX44_RS04355 and HLX44_RS02065.
- MNXM1 + MNXM402 + MNXM1106891 => H2O + MNXM147673 in the cytosol_2. MNXR135854_c2_r, encoded by HLX44_RS08870.
- H2O + MNXM147673 => MNXM1 + MNXM402 + MNXM1106891 in the cytosol_2. MNXR135854_c2, encoded by HLX44_RS08870.
- MNXM1 + MNXM314 + MNXM1106891 => H2O + MNXM147678 in the cytosol_2. MNXR135855_c2_r, encoded by HLX44_RS08870.
- H2O + MNXM147678 => MNXM1 + MNXM314 + MNXM1106891 in the cytosol_2. MNXR135855_c2, encoded by HLX44_RS08870.
- MNXM1 + MNXM1106891 + MNXM65309 => H2O + MNXM6608 in the cytosol_2. MNXR135860_c2_r, encoded by HLX44_RS08870.
- H2O + MNXM6608 => MNXM1 + MNXM1106891 + MNXM65309 in the cytosol_2. MNXR135860_c2, encoded by HLX44_RS08870.
- MNXM1 + MNXM1106891 + MNXM900 => H2O + MNXM146499 in the cytosol_2. MNXR135889_c2_r, encoded by HLX44_RS08870.
- H2O + MNXM146499 => MNXM1 + MNXM1106891 + MNXM900 in the cytosol_2. MNXR135889_c2, encoded by HLX44_RS08870.
- 2 MNXM1 + MNXM314 + MNXM66 => H2O + MNXM5491 in the cytosol_2. MNXR101163_c2_r, encoded by HLX44_RS08870.
- H2O + MNXM5491 => 2 MNXM1 + MNXM314 + MNXM66 in the cytosol_2. MNXR101163_c2, encoded by HLX44_RS08870.
- 2 MNXM1 + 2 MNXM738702 + MNXM730645 => 2 MNXM5 + MNXM3664 + MNXM741 in the cytosol_2. MNXR109775_c2_r, encoded by HLX44_RS11870.
- MNXM1 + MNXM734941 + MNXM83847 => H2O + MNXM147672 in the cytosol_2. MNXR135849_c2_r, encoded by HLX44_RS08870.
- H2O + MNXM147672 => MNXM1 + MNXM734941 + MNXM83847 in the cytosol_2. MNXR135849_c2, encoded by HLX44_RS08870.
- MNXM1 + MNXM734941 + MNXM900 => H2O + MNXM146495 in the cytosol_2. MNXR135883_c2_r, encoded by HLX44_RS08870.
- H2O + MNXM146495 => MNXM1 + MNXM734941 + MNXM900 in the cytosol_2. MNXR135883_c2, encoded by HLX44_RS08870.
- 2 MNXM1 + MNXM66 + MNXM900 => H2O + MNXM91047 in the cytosol_2. MNXR135845_c2_r, encoded by HLX44_RS08870.
- MNXM89949 + MNXM91047 => MNXM740692 + MNXM90510 in the cytosol_2. MNXR95564_c2, no gene assigned.
- MNXM90510 + MNXM1103718 => MNXM1 + MNXM11 + MNXM736318 in the cytosol_2. MNXR153309_c2, encoded by HLX44_RS07475.
- MNXM1 + MNXM314 + MNXM66 => H2O + MNXM734522 in the cytosol_2. MNXR135843_c2_r, encoded by HLX44_RS08870.
- H2O + MNXM734522 => MNXM1 + MNXM314 + MNXM66 in the cytosol_2. MNXR135843_c2, encoded by HLX44_RS08870.
- MNXM1 + MNXM1103313 + MNXM738804 + MNXM1100966 + MNXM8975 => MNXM1102072 + MNXM1103553 + MNXM36 in the cytosol_2. MNXR122271_c2_r, encoded by HLX44_RS16050.
- MNXM1102072 + MNXM414 => MNXM1 + MNXM1102167 + MNXM2152 in the cytosol_2. MNXR110922_c2, encoded by HLX44_RS05140 or HLX44_RS07940.
- 3 MNXM1 + 2 MNXM1103715 + 2 MNXM332 + MNXM729102 => 2 MNXM3 + MNXM728243 + 2 MNXM746334 in the cytosol_2. MNXR184496_c2_r, encoded by HLX44_RS06230.
- MNXM3 + MNXM1105881 => MNXM1 + MNXM40333 + MNXM1105998 in the cytosol_2. MNXR190176_c2, encoded by HLX44_RS23240.
- MNXM1105998 => MNXM1105999 in the cytosol_2. MNXR95804_c2, no gene assigned.
- MNXM1105999 => MNXM1105998 in the cytosol_2. MNXR95804_c2_r, no gene assigned.
- MNXM1 + MNXM26 + MNXM319 => MNXM738068 + MNXM739517 in the cytosol_2. MNXR152931_c2_r, encoded by HLX44_RS03490.
- MNXM738068 + MNXM739517 => MNXM1 + MNXM26 + MNXM729663 in the cytosol_2. MNXR134353_c2, encoded by HLX44_RS03490 or HLX44_RS03485 or HLX44_RS10335.
- MNXM26 + MNXM3159 => MNXM1 + MNXM1104266 + MNXM733231 in the cytosol_2. MNXR173359_c2_r, encoded by HLX44_RS10945.
- 2 MNXM1104266 + MNXM408 => 2 MNXM1 + 2 MNXM727276 + MNXM4676 in the cytosol_2. MNXR136136_c2, encoded by HLX44_RS15485.
- MNXM727276 + MNXM1093448 => MNXM1104266 + MNXM1103616 in the cytosol_2. MNXR190498_c2_r, encoded by HLX44_RS06400.
- 2 MNXM1104266 => MNXM727276 + MNXM1103802 in the cytosol_2. MNXR190494_c2, encoded by HLX44_RS13935.
- MNXM727276 + MNXM1104685 => MNXM1104266 + MNXM1093479 in the cytosol_2. MNXR190501_c2_r, encoded by HLX44_RS06400.
- MNXM1104266 + MNXM1106000 => MNXM727276 + MNXM730608 in the cytosol_2. MNXR145502_c2, encoded by HLX44_RS03390.
- MNXM727276 + MNXM731937 => MNXM740692 + MNXM1106093 in the cytosol_2. MNXR145554_c2_r, encoded by HLX44_RS07785.
- MNXM727276 + MNXM2105 => MNXM9 + MNXM1104300 in the cytosol_2. MNXR145910_c2_r, encoded by HLX44_RS14100 or HLX44_RS18860.
- MNXM9 + MNXM736546 => MNXM1106066 + MNXM1105026 in the cytosol_2. MNXR173515_c2, encoded by HLX44_RS13425.
- MNXM9 + MNXM736546 => MNXM1105027 + MNXM1106066 in the cytosol_2. MNXR173516_c2, encoded by HLX44_RS13425.
- MNXM9 + MNXM1103313 => MNXM168 + MNXM5554 in the cytosol_2. MNXR118608_c2, encoded by HLX44_RS08065.
- MNXM168 + MNXM1108220 => H2O + MNXM1103313 in the cytosol_2. MNXR192383_c2_r, encoded by HLX44_RS10325.
- H2O + MNXM1103313 => MNXM168 + MNXM736136 in the cytosol_2. MNXR152705_c2, encoded by HLX44_RS10325.
- MNXM168 + MNXM736136 => H2O + MNXM1103313 in the cytosol_2. MNXR152705_c2_r, encoded by HLX44_RS10325.
- MNXM168 + MNXM3548 => H2O + MNXM1105760 in the cytosol_2. MNXR173173_c2_r, encoded by HLX44_RS10325.
- H2O + MNXM1105760 => MNXM168 + MNXM3548 in the cytosol_2. MNXR173173_c2, encoded by HLX44_RS10325.
- MNXM3548 => MNXM732914 in the cytosol_2. MNXR150194_c2_r, encoded by HLX44_RS09935.
- MNXM732914 => MNXM3548 in the cytosol_2. MNXR150194_c2, encoded by HLX44_RS09935.
- MNXM158 + MNXM3548 => H2O + MNXM1103104 in the cytosol_2. MNXR173147_c2_r, encoded by HLX44_RS12755.
- MNXM1103104 + MNXM1101474 => MNXM1 + MNXM1104823 + MNXM1102128 in the cytosol_2. MNXR189008_c2, encoded by HLX44_RS10295.
- H2O + MNXM1103104 => MNXM1108051 + MNXM158 in the cytosol_2. MNXR173048_c2, encoded by HLX44_RS12755.
- MNXM1103104 + MNXM286 => MNXM1 + MNXM1104823 + MNXM735047 in the cytosol_2. MNXR190884_c2, encoded by HLX44_RS10295.
- MNXM1103104 + MNXM344 => MNXM1 + MNXM1104823 + MNXM436 in the cytosol_2. MNXR190906_c2, encoded by HLX44_RS10295.
- H2O + MNXM436 => 2 MNXM1 + MNXM9 + MNXM736654 in the cytosol_2. MNXR145771_c2, encoded by HLX44_RS08935.
- MNXM3 + MNXM736654 => MNXM40333 + MNXM436 in the cytosol_2. MNXR153326_c2, encoded by HLX44_RS07905.
- MNXM40333 + MNXM1103553 => MNXM3 + MNXM1103285 in the cytosol_2. MNXR190718_c2_r, encoded by HLX44_RS01260.
- H2O + MNXM3 + MNXM90585 => MNXM1 + MNXM40333 + MNXM729216 in the cytosol_2. MNXR152984_c2, no gene assigned.
- MNXM40333 + MNXM1101474 => MNXM3 + MNXM1102128 in the cytosol_2. MNXR188501_c2_r, encoded by HLX44_RS01260.
- MNXM3 + MNXM458 => MNXM40333 + MNXM2105 in the cytosol_2. MNXR96349_c2, encoded by HLX44_RS18850.
- MNXM40333 + MNXM1103718 => MNXM3 + MNXM1102191 in the cytosol_2. MNXR188503_c2_r, encoded by HLX44_RS01260.
- H2O + 2 MNXM3 + MNXM60 + MNXM37 => 2 MNXM1 + 2 MNXM40333 + MNXM9 + MNXM741173 + MNXM138 in the cytosol_2. MNXR96485_c2, encoded by (HLX44_RS03840 and HLX44_RS03835) or (HLX44_RS07990 and HLX44_RS07995).
- MNXM40333 + MNXM394 => MNXM3 + MNXM152 in the cytosol_2. MNXR101937_c2_r, encoded by HLX44_RS01260.
- MNXM3 + MNXM730948 => MNXM1 + MNXM40333 + MNXM1641 in the cytosol_2. MNXR153163_c2, encoded by HLX44_RS18340.
- MNXM1641 => MNXM1103302 + MNXM1168 in the cytosol_2. MNXR188381_c2, encoded by HLX44_RS21300.
- MNXM40333 + MNXM344 => MNXM3 + MNXM436 in the cytosol_2. MNXR96118_c2_r, encoded by HLX44_RS01260.
- MNXM3 + MNXM1092762 => MNXM1 + MNXM40333 + MNXM1094071 in the cytosol_2. MNXR155567_c2, encoded by HLX44_RS13780.
- H2O + MNXM1094071 => MNXM9 + MNXM1092762 in the cytosol_2. MNXR160224_c2, no gene assigned.
- MNXM9 + MNXM1105760 => H2O + MNXM1102173 in the cytosol_2. MNXR190452_c2_r, encoded by HLX44_RS20545.
- H2O + MNXM1102173 => MNXM9 + MNXM1105760 in the cytosol_2. MNXR190452_c2, encoded by HLX44_RS20545.
- MNXM1105760 + MNXM123 => H2O + MNXM1102167 in the cytosol_2. MNXR190611_c2_r, no gene assigned.
- MNXM9 + MNXM1103104 => H2O + MNXM1102189 in the cytosol_2. MNXR190448_c2_r, encoded by HLX44_RS20545.
- H2O + MNXM1102189 => MNXM9 + MNXM1103104 in the cytosol_2. MNXR190448_c2, encoded by HLX44_RS20545.
- MNXM1103104 + MNXM394 => MNXM1 + MNXM1104823 + MNXM152 in the cytosol_2. MNXR190950_c2, encoded by HLX44_RS10295.
- MNXM1103104 + MNXM360 => MNXM1 + MNXM1104823 + MNXM411 in the cytosol_2. MNXR190896_c2, encoded by HLX44_RS10295.
- MNXM1103104 + MNXM452 => MNXM1 + MNXM1104823 + MNXM572 in the cytosol_2. MNXR190954_c2, encoded by HLX44_RS10295.
- H2O + MNXM1103104 => MNXM158 + MNXM3548 in the cytosol_2. MNXR173147_c2, encoded by HLX44_RS12755.
- MNXM9 + MNXM1104207 => H2O + MNXM2182 in the cytosol_2. MNXR190450_c2_r, encoded by HLX44_RS20545.
- H2O + MNXM2182 => MNXM9 + MNXM1104207 in the cytosol_2. MNXR190450_c2, encoded by HLX44_RS20545.
- MNXM1104207 + MNXM344 => MNXM1 + MNXM1103302 + MNXM436 in the cytosol_2. MNXR190904_c2, encoded by HLX44_RS10295.
- MNXM1104207 + MNXM394 => MNXM1 + MNXM1103302 + MNXM152 in the cytosol_2. MNXR190948_c2, encoded by HLX44_RS10295.
- MNXM1104207 + MNXM360 => MNXM1 + MNXM1103302 + MNXM411 in the cytosol_2. MNXR190894_c2, encoded by HLX44_RS10295.
- MNXM1104207 + MNXM452 => MNXM1 + MNXM1103302 + MNXM572 in the cytosol_2. MNXR190952_c2, encoded by HLX44_RS10295.
- MNXM9 + MNXM1104207 => MNXM1103205 + MNXM761 in the cytosol_2. MNXR188732_c2_r, encoded by HLX44_RS19595.
- MNXM9 + MNXM1103400 => H2O + MNXM2183 in the cytosol_2. MNXR190454_c2_r, encoded by HLX44_RS20545.
- H2O + MNXM2183 => MNXM9 + MNXM1103400 in the cytosol_2. MNXR190454_c2, encoded by HLX44_RS20545.
- MNXM9 + MNXM1106047 => H2O + MNXM73 + MNXM1105881 in the cytosol_2. MNXR190121_c2_r, no gene assigned.
- H2O + MNXM73 + MNXM1105881 => MNXM9 + MNXM1106047 in the cytosol_2. MNXR190121_c2, no gene assigned.
- MNXM9 + MNXM1365 => MNXM73 + MNXM1265 in the cytosol_2. MNXR103226_c2_r, encoded by HLX44_RS01195.
- MNXM73 + MNXM726339 => MNXM1348 in the cytosol_2. MNXR111106_c2, encoded by HLX44_RS14555.
- H2O + MNXM73 => MNXM275 in the cytosol_2. MNXR97932_c2_r, encoded by HLX44_RS05755.
- MNXM275 => H2O + MNXM73 in the cytosol_2. MNXR97932_c2, encoded by HLX44_RS05755.
- MNXM275 => MNXM727604 in the cytosol_2. MNXR102547_c2, encoded by HLX44_RS05750 or HLX44_RS19670.
- MNXM3 + MNXM727604 => MNXM40333 + MNXM1108073 in the cytosol_2. MNXR191159_c2, encoded by HLX44_RS05740.
- H2O + MNXM1108073 => MNXM1 + MNXM9 + MNXM727604 in the cytosol_2. MNXR95410_c2, encoded by HLX44_RS16695.
- MNXM727604 => MNXM275 in the cytosol_2. MNXR102547_c2_r, encoded by HLX44_RS05750 or HLX44_RS19670.
- MNXM9 + MNXM142 => H2O + MNXM1492 in the cytosol_2. MNXR103332_c2_r, encoded by HLX44_RS07865.
- MNXM40333 + MNXM9 + MNXM1104774 => MNXM3 + MNXM727276 + MNXM25 in the cytosol_2. MNXR188878_c2_r, encoded by HLX44_RS07700 and HLX44_RS07705.
- MNXM2902 + MNXM3 => MNXM1 + MNXM40333 + MNXM737414 in the cytosol_2. MNXR97092_c2, no gene assigned.
- MNXM40333 + MNXM452 => MNXM3 + MNXM572 in the cytosol_2. MNXR101938_c2_r, encoded by HLX44_RS01260.
- MNXM3132 + MNXM3 => MNXM1 + MNXM40333 + MNXM731668 in the cytosol_2. MNXR97094_c2, encoded by HLX44_RS08595.
- MNXM40333 + MNXM360 => MNXM3 + MNXM411 in the cytosol_2. MNXR101939_c2_r, encoded by HLX44_RS01260.
- MNXM4217 + MNXM3 => MNXM1 + MNXM40333 + MNXM737489 in the cytosol_2. MNXR97098_c2, no gene assigned.
- MNXM40333 + MNXM286 => MNXM3 + MNXM735047 in the cytosol_2. MNXR101940_c2_r, encoded by HLX44_RS01260.
- MNXM3 + MNXM1627 => MNXM1 + MNXM40333 + MNXM90136 in the cytosol_2. MNXR97213_c2, no gene assigned.
- MNXM40333 + MNXM1103428 => MNXM3 + MNXM1104559 in the cytosol_2. MNXR189751_c2_r, encoded by HLX44_RS01260.
- MNXM3 + MNXM731178 => MNXM1 + MNXM40333 + MNXM732594 in the cytosol_2. MNXR151238_c2, encoded by HLX44_RS09930.
- MNXM40333 + MNXM1108073 => MNXM3 + MNXM727604 in the cytosol_2. MNXR191159_c2_r, encoded by HLX44_RS05740.
- MNXM3 + MNXM1104787 => MNXM1 + MNXM40333 + MNXM1106095 in the cytosol_2. MNXR147510_c2, encoded by HLX44_RS02195 or HLX44_RS05990.
- MNXM40333 + MNXM729018 => MNXM3 + MNXM735704 in the cytosol_2. MNXR146894_c2_r, encoded by HLX44_RS01260.
- MNXM3 + MNXM1742 => MNXM1 + MNXM40333 + MNXM11605 in the cytosol_2. MNXR99655_c2, encoded by HLX44_RS06570.
- MNXM40333 + MNXM728062 => MNXM3 + MNXM2174 in the cytosol_2. MNXR145773_c2_r, encoded by HLX44_RS01260.
- MNXM3 + MNXM2174 => MNXM40333 + MNXM728062 in the cytosol_2. MNXR145773_c2, encoded by HLX44_RS01260.
- MNXM40333 + MNXM4296 => MNXM1 + MNXM3 + MNXM1137660 in the cytosol_2. MNXR108581_c2_r, encoded by HLX44_RS08360 or HLX44_RS18850.
- MNXM3 + MNXM1091982 => MNXM40333 + MNXM9 + MNXM511 in the cytosol_2. MNXR153621_c2, encoded by HLX44_RS13065.
- MNXM40333 + MNXM6057 => MNXM3 + MNXM734512 in the cytosol_2. MNXR149349_c2_r, encoded by HLX44_RS21165.
- MNXM3 + MNXM962 => MNXM1 + MNXM40333 + MNXM960 in the cytosol_2. MNXR100611_c2, encoded by HLX44_RS09250 or HLX44_RS14325 or HLX44_RS19985.
- MNXM40333 + MNXM93334 => MNXM3 + MNXM93335 in the cytosol_2. MNXR135312_c2_r, encoded by HLX44_RS01350.
- MNXM3 + MNXM728662 => MNXM1 + MNXM728294 + MNXM727068 in the cytosol_2. MNXR145237_c2, encoded by HLX44_RS18165.
- MNXM421 + MNXM727068 => MNXM11 + MNXM722728 in the cytosol_2. MNXR151976_c2, encoded by HLX44_RS18175.
- MNXM3 + MNXM1102163 => 2 MNXM1 + MNXM40333 + MNXM77 + MNXM244 in the cytosol_2. MNXR188265_c2, encoded by HLX44_RS19510 and HLX44_RS19485 and HLX44_RS19480 and HLX44_RS19475 and HLX44_RS19470.
- MNXM77 + MNXM244 => MNXM731882 in the cytosol_2. MNXR151551_c2_r, encoded by HLX44_RS05975 or HLX44_RS13895 or HLX44_RS19510.
- MNXM731882 => MNXM77 + MNXM244 in the cytosol_2. MNXR151551_c2, encoded by HLX44_RS05975 or HLX44_RS13895 or HLX44_RS19510.
- MNXM77 => MNXM739945 in the cytosol_2. MNXR146573_c2, encoded by HLX44_RS05745.
- MNXM77 + MNXM739945 => MNXM1103932 in the cytosol_2. MNXR146531_c2_r, encoded by HLX44_RS05975 or HLX44_RS11440.
- MNXM739945 + MNXM733314 => MNXM1104056 + MNXM186 in the cytosol_2. MNXR104868_c2_r, encoded by HLX44_RS15570 or HLX44_RS17680.
- MNXM1104056 + MNXM1108350 => MNXM733314 + MNXM256 in the cytosol_2. MNXR143595_c2_r, encoded by HLX44_RS15570.
- MNXM726902 + MNXM256 => MNXM159 + MNXM1705 in the cytosol_2. MNXR151559_c2_r, encoded by HLX44_RS05320 or HLX44_RS15130 and HLX44_RS09970 and HLX44_RS15135.
- MNXM256 + MNXM740145 => MNXM1024 + MNXM739354 in the cytosol_2. MNXR142260_c2_r, encoded by HLX44_RS18835 or HLX44_RS19975 and HLX44_RS18840.
- MNXM256 + MNXM730790 => MNXM1024 + MNXM739428 in the cytosol_2. MNXR144603_c2_r, encoded by HLX44_RS18835 or HLX44_RS19975 and HLX44_RS18840.
- MNXM256 + MNXM738205 => MNXM1024 + MNXM739352 in the cytosol_2. MNXR142264_c2_r, encoded by HLX44_RS18835 or HLX44_RS19975 and HLX44_RS18840.
- MNXM1103718 + MNXM733314 => MNXM1 + MNXM1102191 + MNXM507505 in the cytosol_2. MNXR134290_c2, encoded by HLX44_RS08270.
- MNXM507505 => MNXM77 + MNXM258 in the cytosol_2. MNXR146784_c2, encoded by HLX44_RS05975 or HLX44_RS13895 or HLX44_RS19510.
- MNXM258 + MNXM186 => MNXM1107898 + MNXM739946 in the cytosol_2. MNXR106812_c2_r, encoded by HLX44_RS15570.
- MNXM739945 + MNXM1107898 => MNXM258 + MNXM186 in the cytosol_2. MNXR146555_c2_r, encoded by HLX44_RS15570 or HLX44_RS17680.
- MNXM258 + MNXM1107898 => MNXM733314 + MNXM739946 in the cytosol_2. MNXR112107_c2_r, encoded by HLX44_RS13890.
- MNXM1101474 + MNXM733314 => MNXM1 + MNXM1102128 + MNXM507505 in the cytosol_2. MNXR189046_c2, encoded by HLX44_RS08270.
- H2O + MNXM507505 => MNXM9 + MNXM733314 in the cytosol_2. MNXR146377_c2, encoded by HLX44_RS13880.
- MNXM1103428 + MNXM733314 => MNXM1 + MNXM1104559 + MNXM507505 in the cytosol_2. MNXR134292_c2, encoded by HLX44_RS08270.
- MNXM9 + MNXM6921 => MNXM1103205 + MNXM1993 in the cytosol_2. MNXR111790_c2_r, encoded by HLX44_RS19595.
- MNXM9 + MNXM6122 => MNXM1108138 + MNXM1993 in the cytosol_2. MNXR150189_c2_r, encoded by HLX44_RS19595.
- MNXM739527 + MNXM739946 => MNXM1 + MNXM9 + MNXM1937 in the cytosol_2. MNXR109607_c2, encoded by HLX44_RS09970.
- MNXM75 + MNXM739946 => MNXM732594 in the cytosol_2. MNXR153401_c2_r, encoded by HLX44_RS19585.
- MNXM732594 => MNXM75 + MNXM739946 in the cytosol_2. MNXR153401_c2, encoded by HLX44_RS19585.
- MNXM77 + MNXM739946 => MNXM1106095 in the cytosol_2. MNXR153519_c2_r, encoded by HLX44_RS05975 or HLX44_RS13895 or HLX44_RS19510.
- MNXM77 + MNXM739946 => MNXM1103932 in the cytosol_2. MNXR146532_c2_r, encoded by HLX44_RS05975 or HLX44_RS13895 and HLX44_RS11440 and HLX44_RS19510.
- MNXM735090 + MNXM739946 => MNXM730763 in the cytosol_2. MNXR151536_c2_r, encoded by HLX44_RS01210 or HLX44_RS12500 and HLX44_RS01215 or HLX44_RS12495.
- MNXM730763 => MNXM739945 + MNXM735090 in the cytosol_2. MNXR151535_c2, encoded by HLX44_RS12500 or HLX44_RS12495 or (HLX44_RS12495 and HLX44_RS13655).
- MNXM739945 => MNXM77 in the cytosol_2. MNXR146573_c2_r, encoded by HLX44_RS05745.
- MNXM435 + MNXM77 => MNXM1104787 in the cytosol_2. MNXR191073_c2_r, encoded by HLX44_RS13895 or HLX44_RS19510.
- H2O + MNXM1104787 => MNXM9 + MNXM1105810 in the cytosol_2. MNXR150328_c2, encoded by HLX44_RS19430.
- MNXM1104787 => MNXM435 + MNXM77 in the cytosol_2. MNXR191073_c2, encoded by HLX44_RS13895 or HLX44_RS19510.
- MNXM732880 + MNXM77 => MNXM1104186 in the cytosol_2. MNXR166038_c2_r, encoded by HLX44_RS10700.
- MNXM1104186 => MNXM732880 + MNXM77 in the cytosol_2. MNXR166038_c2, encoded by HLX44_RS10700.
- MNXM77 => MNXM739946 in the cytosol_2. MNXR146574_c2_r, encoded by HLX44_RS05745.
- MNXM739946 + MNXM1108350 => MNXM186 + MNXM256 in the cytosol_2. MNXR110598_c2_r, encoded by HLX44_RS15570.
- MNXM734590 + MNXM77 => MNXM738644 in the cytosol_2. MNXR153524_c2_r, encoded by HLX44_RS10700.
- MNXM738644 => MNXM734590 + MNXM77 in the cytosol_2. MNXR153524_c2, encoded by HLX44_RS10700.
- MNXM29 + MNXM734590 => MNXM1802 in the cytosol_2. MNXR123321_c2_r, no gene assigned.
- MNXM77 + MNXM258 => MNXM507505 in the cytosol_2. MNXR146784_c2_r, encoded by HLX44_RS05975 or HLX44_RS13895 or HLX44_RS19510.
- MNXM75 + MNXM77 => MNXM1100295 in the cytosol_2. MNXR182851_c2_r, no gene assigned.
- MNXM1100295 => MNXM75 + MNXM77 in the cytosol_2. MNXR182851_c2, no gene assigned.
- MNXM1105762 + MNXM77 => MNXM1 + MNXM66 + MNXM1105937 in the cytosol_2. MNXR192665_c2_r, encoded by HLX44_RS11835.
- MNXM736453 + MNXM66 => MNXM1 + MNXM1103302 + MNXM739997 in the cytosol_2. MNXR145992_c2, no gene assigned.
- MNXM736319 + MNXM66 => MNXM1 + MNXM1103302 + MNXM5269 in the cytosol_2. MNXR102596_c2, no gene assigned.
- H2O + MNXM5269 => MNXM1 + MNXM9 + MNXM162552 in the cytosol_2. MNXR135936_c2, no gene assigned.
- MNXM12236 + MNXM66 => MNXM77 + MNXM89812 in the cytosol_2. MNXR135017_c2, encoded by HLX44_RS11835.
- MNXM66 + MNXM732256 => MNXM1103302 + MNXM740943 in the cytosol_2. MNXR147433_c2, encoded by HLX44_RS07275.
- H2O + MNXM740943 => MNXM1 + MNXM9 + MNXM725992 in the cytosol_2. MNXR147494_c2, no gene assigned.
- H2O + MNXM740943 => MNXM1 + MNXM9 + MNXM90562 in the cytosol_2. MNXR136187_c2, no gene assigned.
- MNXM66 + MNXM232 => MNXM77 + MNXM191 in the cytosol_2. MNXR99880_c2, encoded by HLX44_RS11835.
- MNXM509 + MNXM66 => MNXM77 + MNXM223 in the cytosol_2. MNXR99881_c2, encoded by HLX44_RS11835.
- MNXM2178 + MNXM66 => MNXM77 + MNXM558 in the cytosol_2. MNXR99882_c2, encoded by HLX44_RS11835.
- MNXM4507 + MNXM66 => MNXM1103302 + MNXM5266 in the cytosol_2. MNXR188649_c2, encoded by HLX44_RS07275.
- H2O + MNXM5266 => MNXM1 + MNXM9 + MNXM162584 in the cytosol_2. MNXR135933_c2, no gene assigned.
- MNXM66 + MNXM736330 => MNXM1103302 + MNXM5272 in the cytosol_2. MNXR135938_c2, encoded by HLX44_RS07275.
- H2O + MNXM5272 => MNXM1 + MNXM9 + MNXM145672 in the cytosol_2. MNXR135934_c2, no gene assigned.
- MNXM66 + MNXM736327 => MNXM1103302 + MNXM5271 in the cytosol_2. MNXR135939_c2, encoded by HLX44_RS07275.
- H2O + MNXM5271 => MNXM1 + MNXM9 + MNXM145918 in the cytosol_2. MNXR135935_c2, no gene assigned.
- MNXM66 + MNXM734067 => MNXM1103302 + MNXM734046 in the cytosol_2. MNXR145989_c2, encoded by HLX44_RS07275.
- H2O + MNXM734046 => MNXM1 + MNXM9 + MNXM734043 in the cytosol_2. MNXR145981_c2, no gene assigned.
- MNXM66 + MNXM736318 => MNXM1103302 + MNXM739996 in the cytosol_2. MNXR145991_c2, encoded by HLX44_RS07275.
- H2O + MNXM739996 => MNXM1 + MNXM9 + MNXM739993 in the cytosol_2. MNXR145983_c2, no gene assigned.
- MNXM66 + MNXM736454 => MNXM1103302 + MNXM739999 in the cytosol_2. MNXR145993_c2, encoded by HLX44_RS07275.
- H2O + MNXM739999 => MNXM1 + MNXM9 + MNXM737494 in the cytosol_2. MNXR145985_c2, no gene assigned.
- MNXM66 + MNXM736321 => MNXM1103302 + MNXM5269 in the cytosol_2. MNXR135940_c2, encoded by HLX44_RS07275.
- MNXM66 + MNXM8379 => MNXM1103302 + MNXM11392 in the cytosol_2. MNXR136255_c2, encoded by HLX44_RS07275.
- H2O + MNXM11392 => MNXM1 + MNXM9 + MNXM5129 in the cytosol_2. MNXR136261_c2, no gene assigned.
- MNXM66 + MNXM8377 => MNXM1103302 + MNXM11358 in the cytosol_2. MNXR136256_c2, encoded by HLX44_RS07275.
- H2O + MNXM11358 => MNXM1 + MNXM9 + MNXM5124 in the cytosol_2. MNXR136262_c2, no gene assigned.
- MNXM66 + MNXM8382 => MNXM1103302 + MNXM11398 in the cytosol_2. MNXR136257_c2, encoded by HLX44_RS07275.
- H2O + MNXM11398 => MNXM1 + MNXM9 + MNXM5132 in the cytosol_2. MNXR136263_c2, no gene assigned.
- MNXM66 + MNXM8381 => MNXM1103302 + MNXM11396 in the cytosol_2. MNXR136258_c2, encoded by HLX44_RS07275.
- H2O + MNXM11396 => MNXM1 + MNXM9 + MNXM5131 in the cytosol_2. MNXR136264_c2, no gene assigned.
- MNXM66 + MNXM8378 => MNXM1103302 + MNXM11360 in the cytosol_2. MNXR136259_c2, encoded by HLX44_RS07275.
- H2O + MNXM11360 => MNXM1 + MNXM9 + MNXM5125 in the cytosol_2. MNXR136265_c2, no gene assigned.
- MNXM66 + MNXM8380 => MNXM1103302 + MNXM11394 in the cytosol_2. MNXR136260_c2, encoded by HLX44_RS07275.
- H2O + MNXM11394 => MNXM1 + MNXM9 + MNXM5130 in the cytosol_2. MNXR136266_c2, no gene assigned.
- MNXM66 + MNXM1755 => MNXM77 + MNXM1843 in the cytosol_2. MNXR137661_c2, encoded by HLX44_RS11835.
- MNXM66 + MNXM723089 => MNXM77 + MNXM13204 in the cytosol_2. MNXR144907_c2, encoded by HLX44_RS11835.
- MNXM66 + MNXM726235 => MNXM1103432 + MNXM740696 in the cytosol_2. MNXR135825_c2, encoded by HLX44_RS07785.
- MNXM1103718 + MNXM66 => MNXM11 + MNXM740148 in the cytosol_2. MNXR153689_c2, encoded by HLX44_RS09760.
- MNXM1100295 => MNXM5554 in the cytosol_2. MNXR182850_c2_r, encoded by HLX44_RS02745.
- MNXM5554 => MNXM1100295 in the cytosol_2. MNXR182850_c2, encoded by HLX44_RS02745.
- MNXM730763 => MNXM739945 + MNXM1093234 in the cytosol_2. MNXR163092_c2, encoded by HLX44_RS12495.
- MNXM730763 => MNXM735090 + MNXM739946 in the cytosol_2. MNXR151536_c2, encoded by HLX44_RS01210 or HLX44_RS12500 and HLX44_RS01215 or HLX44_RS12495.
- MNXM737787 + MNXM730763 => H2O + MNXM741553 + MNXM739946 in the cytosol_2. MNXR146414_c2, encoded by HLX44_RS01210 or HLX44_RS12500 and HLX44_RS01215 or HLX44_RS12495.
- H2O + MNXM741553 => MNXM737787 + MNXM1093234 in the cytosol_2. MNXR163091_c2_r, encoded by HLX44_RS12495.
- MNXM737787 => H2O + MNXM734499 in the cytosol_2. MNXR104344_c2, encoded by HLX44_RS07815 and HLX44_RS07820.
- H2O + MNXM734499 => MNXM23 + MNXM729302 in the cytosol_2. MNXR94778_c2, encoded by HLX44_RS07815 and HLX44_RS07820.
- H2O + MNXM734499 => MNXM737787 in the cytosol_2. MNXR104344_c2_r, encoded by HLX44_RS07815 and HLX44_RS07820.
- MNXM737787 + MNXM733066 => H2O + MNXM731932 in the cytosol_2. MNXR104317_c2, encoded by HLX44_RS10330.
- H2O + MNXM731932 => MNXM23 + MNXM729302 + MNXM733066 in the cytosol_2. MNXR104316_c2, encoded by HLX44_RS03490 or HLX44_RS03485 or HLX44_RS10335 or HLX44_RS18575.
- MNXM733156 + MNXM733066 => MNXM1103841 + MNXM1676 in the cytosol_2. MNXR112794_c2, encoded by HLX44_RS03940 or HLX44_RS02895.
- MNXM1103841 + MNXM1676 => MNXM733156 + MNXM733066 in the cytosol_2. MNXR112794_c2_r, encoded by HLX44_RS03940 or HLX44_RS02895.
- H2O + MNXM3 + MNXM1676 => MNXM1 + MNXM9 + MNXM11 + MNXM1104411 in the cytosol_2. MNXR188840_c2, encoded by HLX44_RS08895.
- H2O + MNXM731932 => MNXM737787 + MNXM733066 in the cytosol_2. MNXR104317_c2_r, encoded by HLX44_RS10330.
- MNXM3 + MNXM737787 + MNXM91028 => 2 MNXM1 + MNXM11 + MNXM728294 + MNXM741353 in the cytosol_2. MNXR146418_c2, encoded by HLX44_RS21195.
- MNXM737787 + MNXM1103753 => H2O + MNXM29 + MNXM1103747 in the cytosol_2. MNXR112540_c2, encoded by HLX44_RS21500.
- MNXM3 + MNXM29 + MNXM90340 => MNXM1 + MNXM11 + MNXM728294 + MNXM741183 in the cytosol_2. MNXR145098_c2, encoded by HLX44_RS12870 and HLX44_RS12865.
- MNXM1104266 + MNXM29 => MNXM727276 + MNXM114087 in the cytosol_2. MNXR188139_c2, encoded by HLX44_RS07235.
- MNXM727276 + MNXM147794 => MNXM1104266 + MNXM1106156 in the cytosol_2. MNXR105195_c2_r, no gene assigned.
- MNXM1104266 + MNXM1093064 => MNXM727276 + MNXM1092868 in the cytosol_2. MNXR157846_c2_r, no gene assigned.
- MNXM727276 + MNXM9096 => MNXM1105985 + MNXM1277 in the cytosol_2. MNXR190920_c2_r, encoded by HLX44_RS18830.
- MNXM1105985 + MNXM1277 => MNXM727276 + MNXM738205 in the cytosol_2. MNXR135216_c2, encoded by HLX44_RS18830.
- MNXM727276 + MNXM730792 => MNXM1104535 + MNXM1277 in the cytosol_2. MNXR190204_c2_r, encoded by HLX44_RS18830.
- MNXM1104774 + MNXM1277 => MNXM727276 + MNXM735017 in the cytosol_2. MNXR152934_c2, encoded by HLX44_RS00495 or HLX44_RS18830 or HLX44_RS19970.
- MNXM727276 + MNXM1104695 => MNXM1104266 + MNXM1092836 in the cytosol_2. MNXR190103_c2_r, encoded by HLX44_RS06400 and HLX44_RS13935.
- H2O + MNXM20 + MNXM1104266 => MNXM1 + MNXM727276 + MNXM1104627 in the cytosol_2. MNXR188216_c2_r, encoded by HLX44_RS15145.
- MNXM727276 + MNXM1103776 => MNXM1104266 + MNXM1104435 in the cytosol_2. MNXR190503_c2_r, encoded by HLX44_RS06400 and HLX44_RS13935.
- MNXM1104266 + MNXM738155 => MNXM727276 + MNXM733979 in the cytosol_2. MNXR111670_c2_r, encoded by HLX44_RS06400 and HLX44_RS13935.
- MNXM727276 + MNXM731117 => MNXM1104266 + MNXM738499 in the cytosol_2. MNXR111474_c2_r, encoded by HLX44_RS06400 and HLX44_RS13935.
- MNXM727276 + MNXM731112 => MNXM1104266 + MNXM738494 in the cytosol_2. MNXR111478_c2_r, encoded by HLX44_RS06400 and HLX44_RS13935.
- MNXM727276 + MNXM731107 => MNXM1104266 + MNXM731086 in the cytosol_2. MNXR111482_c2_r, encoded by HLX44_RS06400 and HLX44_RS13935.
- MNXM727276 + MNXM91783 => MNXM1104266 + MNXM1104405 in the cytosol_2. MNXR111520_c2_r, encoded by HLX44_RS06400 and HLX44_RS13935.
- H2O + MNXM1104405 => 2 MNXM1 + MNXM727276 + MNXM7161 in the cytosol_2. MNXR111752_c2, no gene assigned.
- MNXM727276 + MNXM739237 => MNXM1104266 + MNXM1106061 in the cytosol_2. MNXR111536_c2_r, encoded by HLX44_RS06400 and HLX44_RS13935.
- MNXM727276 + MNXM1104147 => MNXM1106156 + MNXM1103837 in the cytosol_2. MNXR188833_c2_r, encoded by HLX44_RS06400.
- MNXM1277 + MNXM1104451 => MNXM1 + MNXM727276 + MNXM740469 in the cytosol_2. MNXR145034_c2, encoded by HLX44_RS00495 or HLX44_RS18830 or HLX44_RS19970.
- MNXM735438 + MNXM29 => MNXM732620 + MNXM1984 in the cytosol_2. MNXR111096_c2, encoded by HLX44_RS03615.
- MNXM732620 + MNXM916 => H2O + MNXM13 + MNXM792 in the cytosol_2. MNXR122198_c2, no gene assigned.
- MNXM29 + MNXM1108206 => H2O + MNXM731368 in the cytosol_2. MNXR154646_c2_r, encoded by HLX44_RS19035.
- H2O + MNXM731368 => MNXM29 + MNXM1108206 in the cytosol_2. MNXR154646_c2, encoded by HLX44_RS19035.
- MNXM1108206 => MNXM729302 + MNXM737340 in the cytosol_2. MNXR96099_c2, encoded by HLX44_RS11095.
- MNXM737340 + MNXM1108206 => MNXM1 + MNXM25 + MNXM599 in the cytosol_2. MNXR96093_c2, encoded by HLX44_RS08690 or HLX44_RS10010.
- MNXM737340 + MNXM1103365 => MNXM1104647 in the cytosol_2. MNXR189171_c2_r, encoded by HLX44_RS13575.
- MNXM1104647 => MNXM737340 + MNXM1103365 in the cytosol_2. MNXR189171_c2, encoded by HLX44_RS13575.
- MNXM737340 + MNXM739527 => MNXM722743 in the cytosol_2. MNXR138059_c2_r, encoded by HLX44_RS08345.
- MNXM722743 => MNXM737340 + MNXM739527 in the cytosol_2. MNXR138059_c2, encoded by HLX44_RS08345.
- H2O + MNXM739527 => MNXM729302 + MNXM732471 in the cytosol_2. MNXR154721_c2, encoded by HLX44_RS11235 or HLX44_RS17125.
- H2O + MNXM739527 => MNXM741175 + MNXM117 in the cytosol_2. MNXR95945_c2, encoded by HLX44_RS04830.
- MNXM117 + MNXM733673 => H2O + MNXM584 in the cytosol_2. MNXR95767_c2_r, no gene assigned.
- H2O + MNXM584 => MNXM117 + MNXM733673 in the cytosol_2. MNXR95767_c2, no gene assigned.
- MNXM741175 => MNXM1148 in the cytosol_2. MNXR106636_c2, encoded by HLX44_RS17445.
- MNXM738702 + MNXM735438 + MNXM741175 => H2O + MNXM5 + MNXM6354 in the cytosol_2. MNXR114105_c2, encoded by HLX44_RS03950.
- MNXM738702 + 3 MNXM735438 + 2 MNXM739527 => 2 H2O + MNXM1 + MNXM5 + 2 MNXM732471 + 2 MNXM1107903 in the cytosol_2. MNXR134221_c2, encoded by HLX44_RS16725.
- MNXM735438 + MNXM739527 => H2O + MNXM13 + MNXM2617 in the cytosol_2. MNXR106583_c2, encoded by HLX44_RS16965 or HLX44_RS18435.
- H2O + MNXM2617 => MNXM729302 + MNXM1312 in the cytosol_2. MNXR154640_c2, encoded by HLX44_RS13740.
- H2O + MNXM1312 => MNXM192 + MNXM117 in the cytosol_2. MNXR100467_c2, no gene assigned.
- MNXM3 + MNXM739527 + MNXM90751 => MNXM1 + MNXM11 + MNXM728294 + MNXM741231 in the cytosol_2. MNXR153020_c2, encoded by HLX44_RS13960.
- MNXM3 + MNXM1108206 + MNXM737371 => MNXM1 + MNXM40333 + MNXM9 + MNXM1104647 in the cytosol_2. MNXR192576_c2, encoded by HLX44_RS13580.
- MNXM1108206 + MNXM276 => MNXM738804 + MNXM46 in the cytosol_2. MNXR105129_c2, encoded by HLX44_RS02730.
- MNXM738804 => MNXM652 + MNXM1454 in the cytosol_2. MNXR112155_c2, encoded by HLX44_RS03490 or HLX44_RS03485 or HLX44_RS10335.
- H2O + MNXM1454 => MNXM729302 + MNXM159 in the cytosol_2. MNXR112157_c2, encoded by HLX44_RS03490 or HLX44_RS03485 or HLX44_RS10335.
- MNXM652 + MNXM1454 => MNXM738804 in the cytosol_2. MNXR112155_c2_r, encoded by HLX44_RS03490 or HLX44_RS03485 or HLX44_RS10335.
- MNXM29 + MNXM738804 => H2O + MNXM1093061 in the cytosol_2. MNXR154657_c2_r, encoded by HLX44_RS19035.
- H2O + MNXM1093061 => MNXM29 + MNXM738804 in the cytosol_2. MNXR154657_c2, encoded by HLX44_RS19035.
- MNXM29 + MNXM37 => H2O + MNXM1093059 in the cytosol_2. MNXR154653_c2_r, encoded by HLX44_RS19035.
- H2O + MNXM1093059 => MNXM29 + MNXM37 in the cytosol_2. MNXR154653_c2, encoded by HLX44_RS19035.
- MNXM29 + MNXM741173 => H2O + MNXM8667 in the cytosol_2. MNXR137140_c2_r, encoded by HLX44_RS19035.
- H2O + MNXM8667 => MNXM29 + MNXM741173 in the cytosol_2. MNXR137140_c2, encoded by HLX44_RS19035.
- MNXM29 + MNXM738432 => H2O + MNXM1108524 in the cytosol_2. MNXR191261_c2_r, encoded by HLX44_RS22450.
- H2O + MNXM1108524 => MNXM29 + MNXM738432 in the cytosol_2. MNXR191261_c2, encoded by HLX44_RS22450.
- MNXM29 + MNXM741664 => H2O + MNXM739791 in the cytosol_2. MNXR152181_c2_r, encoded by HLX44_RS19035 or HLX44_RS06845 or HLX44_RS16675.
- H2O + MNXM739791 => MNXM29 + MNXM741664 in the cytosol_2. MNXR152181_c2, encoded by HLX44_RS19035 or HLX44_RS06845 or HLX44_RS16675.
- MNXM29 + MNXM76 => H2O + MNXM740896 in the cytosol_2. MNXR151487_c2_r, encoded by HLX44_RS19035 or HLX44_RS06845 or HLX44_RS16675.
- H2O + MNXM740896 => MNXM29 + MNXM76 in the cytosol_2. MNXR151487_c2, encoded by HLX44_RS19035 or HLX44_RS06845 or HLX44_RS16675.
- MNXM29 + MNXM738068 => H2O + MNXM737701 in the cytosol_2. MNXR137157_c2_r, encoded by HLX44_RS19035 or HLX44_RS06845 or HLX44_RS16675.
- H2O + MNXM737701 => MNXM29 + MNXM738068 in the cytosol_2. MNXR137157_c2, encoded by HLX44_RS19035 or HLX44_RS06845 or HLX44_RS16675.
- MNXM29 + MNXM1106761 => H2O + MNXM126241 in the cytosol_2. MNXR191114_c2_r, encoded by HLX44_RS19035 or HLX44_RS06845 or HLX44_RS16675.
- H2O + MNXM126241 => MNXM29 + MNXM1106761 in the cytosol_2. MNXR191114_c2, encoded by HLX44_RS19035 or HLX44_RS06845 or HLX44_RS16675.
- MNXM738068 + MNXM727657 => MNXM1 + MNXM124865 + MNXM1105116 in the cytosol_2. MNXR147877_c2, encoded by HLX44_RS08610 or HLX44_RS10330 or HLX44_RS18195.
- MNXM741173 + MNXM1105116 => H2O + MNXM11629 in the cytosol_2. MNXR105361_c2, encoded by HLX44_RS03170.
- H2O + MNXM11629 => MNXM741173 + MNXM1105116 in the cytosol_2. MNXR105361_c2_r, encoded by HLX44_RS03170.
- MNXM741173 + MNXM817 => MNXM730 + MNXM741175 in the cytosol_2. MNXR102221_c2, encoded by HLX44_RS03855.
- MNXM741173 + MNXM2225 => MNXM20 + MNXM2224 in the cytosol_2. MNXR110239_c2, encoded by HLX44_RS20515.
- MNXM3 + MNXM20 + MNXM60 => MNXM1 + MNXM40333 + MNXM9 + MNXM1093495 in the cytosol_2. MNXR111772_c2, encoded by HLX44_RS14610 or HLX44_RS18975 and HLX44_RS17055.
- MNXM20 + MNXM733010 => MNXM741173 + MNXM1106168 in the cytosol_2. MNXR148083_c2, encoded by HLX44_RS01080 or HLX44_RS02420 or HLX44_RS02730 or HLX44_RS03975 or HLX44_RS04730 or HLX44_RS05070 or HLX44_RS11160 or HLX44_RS11950 or HLX44_RS16910 or HLX44_RS17375 or HLX44_RS18550 or HLX44_RS18575.
- MNXM741173 + MNXM1106168 => MNXM20 + MNXM733010 in the cytosol_2. MNXR148083_c2_r, encoded by HLX44_RS01080 or HLX44_RS02420 or HLX44_RS02730 or HLX44_RS03975 or HLX44_RS04730 or HLX44_RS05070 or HLX44_RS11160 or HLX44_RS11950 or HLX44_RS16910 or HLX44_RS17375 or HLX44_RS18550 or HLX44_RS18575.
- MNXM20 + MNXM1482 => MNXM741173 + MNXM1456 in the cytosol_2. MNXR95852_c2_r, encoded by HLX44_RS01205 or HLX44_RS09370.
- MNXM741173 + MNXM276 => MNXM20 + MNXM738804 in the cytosol_2. MNXR95923_c2, encoded by HLX44_RS02730.
- MNXM20 + MNXM2224 => MNXM741173 + MNXM2225 in the cytosol_2. MNXR110239_c2_r, encoded by HLX44_RS20515.
- MNXM3 + MNXM741173 + MNXM33047 => MNXM1 + MNXM40333 + MNXM9 + MNXM723237 in the cytosol_2. MNXR135408_c2, encoded by HLX44_RS15250.
- MNXM3 + MNXM741173 + MNXM90886 => MNXM1 + MNXM11 + MNXM728294 + MNXM731037 in the cytosol_2. MNXR145083_c2, encoded by HLX44_RS21295.
- MNXM741173 + MNXM1505 => MNXM20 + MNXM1786 in the cytosol_2. MNXR105074_c2, encoded by HLX44_RS20515.
- MNXM20 + MNXM1786 => MNXM741173 + MNXM1505 in the cytosol_2. MNXR105074_c2_r, encoded by HLX44_RS20515.
- MNXM741173 => MNXM331 in the cytosol_2. MNXR100288_c2_r, encoded by HLX44_RS15045 or HLX44_RS17445.
- MNXM3 + MNXM331 + MNXM732162 => MNXM1 + MNXM40333 + MNXM9 + MNXM741612 in the cytosol_2. MNXR146663_c2, encoded by HLX44_RS17240.
- MNXM3 + MNXM529 + MNXM741612 => MNXM1 + MNXM40333 + MNXM9 + MNXM1446 in the cytosol_2. MNXR147821_c2, encoded by HLX44_RS17230.
- MNXM3 + MNXM1104679 + MNXM1446 => MNXM1 + MNXM40333 + MNXM9 + MNXM732168 in the cytosol_2. MNXR148841_c2, encoded by HLX44_RS05440.
- MNXM421 + MNXM331 => H2O + MNXM1 + MNXM1092497 in the cytosol_2. MNXR155472_c2_r, no gene assigned.
- MNXM1103447 + MNXM741173 => MNXM20 + MNXM728337 in the cytosol_2. MNXR190730_c2_r, encoded by HLX44_RS10875 or HLX44_RS15125.
- MNXM20 + MNXM840 => MNXM741173 + MNXM361 in the cytosol_2. MNXR97074_c2_r, encoded by HLX44_RS03970 or HLX44_RS11810.
- MNXM741173 + MNXM732866 => MNXM20 + MNXM199 in the cytosol_2. MNXR96230_c2_r, encoded by HLX44_RS10875 or HLX44_RS14610 or HLX44_RS15125.
- MNXM3 + MNXM199 + MNXM90885 => MNXM1 + MNXM11 + MNXM728294 + MNXM741267 in the cytosol_2. MNXR146738_c2, encoded by HLX44_RS08035 or HLX44_RS15245.
- MNXM20 + MNXM738804 => MNXM741173 + MNXM276 in the cytosol_2. MNXR95923_c2_r, encoded by HLX44_RS02730.
- MNXM741173 + MNXM263 => MNXM20 + MNXM268 in the cytosol_2. MNXR95160_c2_r, encoded by HLX44_RS01080 or HLX44_RS02420 or HLX44_RS18550.
- MNXM741173 + MNXM1410 => MNXM20 + MNXM792 in the cytosol_2. MNXR95904_c2_r, encoded by HLX44_RS03970 or HLX44_RS05075.
- MNXM741173 + MNXM162546 => H2O + MNXM734248 in the cytosol_2. MNXR100134_c2_r, encoded by HLX44_RS03170.
- H2O + MNXM734248 => MNXM741173 + MNXM162546 in the cytosol_2. MNXR100134_c2, encoded by HLX44_RS03170.
- MNXM162546 + MNXM2091 => MNXM734248 + MNXM735848 in the cytosol_2. MNXR148422_c2_r, encoded by HLX44_RS03170.
- MNXM734248 + MNXM735848 => MNXM162546 + MNXM2091 in the cytosol_2. MNXR148422_c2, encoded by HLX44_RS03170.
- MNXM728337 + MNXM315 => MNXM1103447 + MNXM741553 in the cytosol_2. MNXR136554_c2_r, encoded by HLX44_RS17375.
- MNXM741553 + MNXM730221 => MNXM741664 + MNXM315 in the cytosol_2. MNXR151407_c2_r, encoded by HLX44_RS17375.
- MNXM3 + MNXM741664 + MNXM90753 => MNXM1 + MNXM11 + MNXM728294 + MNXM741197 in the cytosol_2. MNXR146001_c2, encoded by HLX44_RS14915 and HLX44_RS14910.
- MNXM738068 + MNXM1103718 + MNXM735771 => 2 MNXM1 + MNXM11 + MNXM1103302 + MNXM730898 in the cytosol_2. MNXR188696_c2, encoded by HLX44_RS07895.
- MNXM3 + MNXM738068 + MNXM735771 => 2 MNXM1 + MNXM11 + MNXM728294 + MNXM730898 in the cytosol_2. MNXR103120_c2, encoded by HLX44_RS07895.
- MNXM738068 + MNXM683581 => MNXM1105732 + MNXM683582 in the cytosol_2. MNXR177585_c2, encoded by HLX44_RS06480 or HLX44_RS08420 or HLX44_RS10215 or HLX44_RS10005.
- 2 MNXM169 + MNXM683582 + MNXM8251 => MNXM728294 + 2 MNXM178 + MNXM683581 + MNXM730271 in the cytosol_2. MNXR177586_c2, encoded by HLX44_RS06480 or HLX44_RS08420 or HLX44_RS10215 or HLX44_RS10005.
- MNXM738068 + 2 MNXM1102072 + MNXM1020 => 2 MNXM1103313 + MNXM1105732 + 2 MNXM738804 + MNXM304 in the cytosol_2. MNXR174220_c2, encoded by HLX44_RS16795.
- MNXM3 + MNXM304 => MNXM11 + MNXM1104306 in the cytosol_2. MNXR190726_c2, encoded by HLX44_RS01115.
- MNXM1104306 + MNXM729239 => MNXM1 + MNXM728294 + MNXM96075 in the cytosol_2. MNXR142232_c2, encoded by HLX44_RS01115.